De Novo Triacylglycerol Biosynthesis TG(24:1(15Z)/22:4(7Z,10Z,13Z,16Z)/22:5(4Z,7Z,10Z,13Z,16Z)) (SMP0024030, PW024905)

Organism: Homo sapiens
Category: Metabolite Pathway / Metabolic

Summary
A triglyceride (TG, triacylglycerol, TAG, or triacylglyceride) is an ester derived from glycerol and three fatty acids. Triglycerides are the main constituents of body fat in humans and other animals, as well as vegetable fat. They are also present in the blood to enable the bidirectional transference of adipose fat and blood glucose from the liver, and are a major component of human skin oils. (Wikipedia) De novo biosynthesis of triglycerides is also known as the phosphatidic acid pathway, and it is mainly associated with the liver and adipose tissue. All membrane-localized enzymes are coloured dark green in the image. First, dihydroxyacetone phosphate (or glycerone phosphate) from glycolysis is used by the cytosolic enzyme glycerol-3-phosphate dehydrogenase [NAD(+)] to synthesize sn-glycerol 3-phosphate. Second, the mitochondrial outer membrane enzyme glycerol-3-phosphate acyltransferase esterifies an acyl-group to the sn-1 position of sn-glycerol 3-phosphate to form 1-acyl-sn-glycerol 3-phosphate (lysophosphatidic acid or LPA). The next three steps are localized to the endoplasmic reticulum membrane. The enzyme 1-acyl-sn-glycerol-3-phosphate acyltransferase converts LPA into phosphatidic acid (1,2-diacyl-sn-glycerol 3-phosphate) by esterifying an acyl-group to the sn-2 position of the glycerol backbone. Next, magnesium-dependent phosphatidate phosphatase catalyzes the conversion of phosphatidic acid into diacylglycerol. Last, the enzyme diacylglycerol O-acyltransferase synthesizes triacylglycerol from diacylglycerol and a fatty acyl-CoA.

Proteins
Glycerol-3-phosphate acyltransferase 1, mitochondrial (GPAM, Q9HCL2); Glycerol-3-phosphate dehydrogenase [NAD(+)], cytoplasmic (GPD1, P21695); 1-acyl-sn-glycerol-3-phosphate acyltransferase alpha (AGPAT1, Q99943); Diacylglycerol O-acyltransferase 1 (DGAT1, O75907); Phosphatidate phosphatase LPIN1 (LPIN1, Q14693)

Metabolites
Adrenoyl-CoA; Coenzyme A; DG(24:1(15Z)/22:4(7Z,10Z,13Z,16Z)/0:0); Dihydroxyacetone phosphate; Glycerol 3-phosphate; Hydrogen Ion; LPA(24:1(15Z)/0:0); NAD; NADH; Nervonoyl-CoA; Osbondoyl-CoA; PA(24:1(15Z)/22:4(7Z,10Z,13Z,16Z)); Phosphate; TG(24:1(15Z)/22:4(7Z,10Z,13Z,16Z)/22:5(4Z,7Z,10Z,13Z,16Z)); Water

Steps
1. NADH + Dihydroxyacetone phosphate + Hydrogen Ion => NAD + Glycerol 3-phosphate; catalyst: Glycerol-3-phosphate dehydrogenase [NAD(+)], cytoplasmic (GPD1)
2. Nervonoyl-CoA + Glycerol 3-phosphate => Coenzyme A + LPA(24:1(15Z)/0:0); catalyst: Glycerol-3-phosphate acyltransferase 1, mitochondrial (GPAM)
3. LPA(24:1(15Z)/0:0) + Adrenoyl-CoA => Coenzyme A + PA(24:1(15Z)/22:4(7Z,10Z,13Z,16Z)); catalyst: 1-acyl-sn-glycerol-3-phosphate acyltransferase alpha (AGPAT1)
4. Water + PA(24:1(15Z)/22:4(7Z,10Z,13Z,16Z)) => DG(24:1(15Z)/22:4(7Z,10Z,13Z,16Z)/0:0) + Phosphate; catalyst: Phosphatidate phosphatase LPIN1 (LPIN1)
5. DG(24:1(15Z)/22:4(7Z,10Z,13Z,16Z)/0:0) + Osbondoyl-CoA => Coenzyme A + TG(24:1(15Z)/22:4(7Z,10Z,13Z,16Z)/22:5(4Z,7Z,10Z,13Z,16Z)); catalyst: Diacylglycerol O-acyltransferase 1 (DGAT1)

Linked pathways
Glycolysis via Dihydroxyacetone phosphate

References
PMID 18238778, PMID 21873652, PMID 16214399, PMID 8944226, PMID 24549054, PMID 7772607, PMID 14702039, PMID 17974005